AGORA2 Staphylococcus aureus subsp aureus CIG2018: Cell wall biosynthesis
Organism: Staphylococcus aureus subsp aureus CIG2018
74 reactions and 32 genes.

- N-Acetyl-beta-D-mannosaminyl-1,4-N-acetyl-D- glucosaminyldiphosphoundecaprenol + 45 CDPglycerol ⇌ 45 CMP + 45 H+ + Prenol-45n teichoic acid in the cytosol. CDP-glycerol polyglycerophosphate glycerophosphotransferase, encoded by unknown gene and DH52_RS08780.
- 45 D-alanine + 45 ATP + Prenol-45n teichoic acid → 45 AMP + 45 H2O + 45 Diphosphate + Prenol-45n teichoic acid-alanine substituted in the cytosol. D-alanine-polyphosphoribitol ligase, encoded by DH52_RS09990 and DH52_RS09975 and DH52_RS09985 and DH52_RS09980.
- Peptidoglycan polymer (n-1 subunits) + Prenol-45n teichoic acid-alanine substituted ⇌ glycerol teichoic acid (n=45), linked, D-ala substituted + Undecaprenyl phosphate in the cytosol. Teichoic acid D-alanine substituted export, encoded by (DH52_RS08770 or DH52_RS16160) and (DH52_RS16155 or DH52_RS08775).
- UDP-N-acetyl-alpha-D-glucosamine(2-) + Undecaprenyl phosphate → UMP + Undecaprenyl diphospho N-acetyl-glucosamine in the cytosol. UDP-N-acetylglucosamine:undecaprenylphosphate N-acetylglucosamine -1-phosphate transferase (EC 2.7.8.33), encoded by DH52_RS09350.
- H2O + 30 UDP-N-acetyl-D-galactosamine(2-) + 30 UDPglucose ⇌ minor teichoic acid (acetylgalactosamine glucose phosphate, n=30) + 30 UDP + 30 UMP in the cytosol. Minor teichoic acid synthesis (n=30), no gene assigned.
- 45 UDP-N-acetyl-D-galactosamine(2-) + 45 UDP-D-glucuronate ⇌ 45 H+ + teichuronic acid (GlcA + GalNac, 45 repeating unit) + 45 UDP + 45 UMP in the cytosol. teichuronic acid n=45 unlinked GalNAc-GlcA repeated, encoded by DH52_RS07095 and unknown genes.
- UDP-N-acetylmuramoyl-L-alanyl-gamma-D-glutamyl-L-lysyl-D-alanyl-D-alanine + Undecaprenyl phosphate → Undecaprenyl-diphospho-N-acetylmuramoyl-L-alanyl-gamma-D-glutamyl-L-lysyl-D-alanyl-D-alanine + UMP in the cytosol. phospho-N-acetylmuramoyl-pentapeptide-transferase (gamma-glutamate) (EC 2.7.8.13), encoded by DH52_RS11580.
- Undecaprenyl-diphospho-N-acetylmuramoyl-L-alanyl-gamma-D-glutamyl-L-lysyl-D-alanyl-D-alanine + UDP-N-acetyl-alpha-D-glucosamine(2-) → H+ + Undecaprenyl-diphospho-N-acetylmuramoyl-(N-acetylglucosamine)-L-alanyl-gamma-D-glutamyl-L-lysyl-D-alanyl-D-alanine + UDP in the cytosol. UDP-N-acetylglucosamine-N-acetylmuramyl-(pentapeptide)pyrophosphoryl-undecaprenol N-acetylglucosamine transferase (EC 2.4.1.227), encoded by DH52_RS12980.
- ATP + Ammonium + Undecaprenyl-diphospho-N-acetylmuramoyl-(N-acetylglucosamine)-L-alanyl-gamma-D-glutamyl-L-lysyl-D-alanyl-D-alanine → ADP + H+ + phosphate + Undecaprenyl-diphospho-N-acetylmuramoyl-(N-acetylglucosamine)-L-alanyl-D-isoglutaminyl-L-lysyl-D-alanyl-D-alanine in the cytosol. glutamine synthetase (uaaGgla) (EC 6.3.1.2), encoded by DH52_RS12245.
- Undecaprenyl phosphate + UDP-N-acetylmuramoyl-L-alanyl-D-glutamyl-meso-2,6-diaminopimeloyl-D-alanyl-D-alanine → Undecaprenyl-diphospho-N-acetylmuramoyl-L-alanyl-D-glutamyl-meso-2,6-diaminopimeloyl-D-alanyl-D-alanine + UMP in the cytosol. phospho-N-acetylmuramoyl-pentapeptide-transferase (meso-2,6-diaminopimelate) (EC 2.7.8.13), encoded by DH52_RS11580.
- UDP-N-acetyl-alpha-D-glucosamine(2-) + Undecaprenyl-diphospho-N-acetylmuramoyl-L-alanyl-D-glutamyl-meso-2,6-diaminopimeloyl-D-alanyl-D-alanine → H+ + Undecaprenyl-diphospho-N-acetylmuramoyl-(N-acetylglucosamine)-L-ala-D-glu-meso-2,6-diaminopimeloyl-D-ala-D-ala + UDP in the cytosol. UDP-N-acetylglucosamine-N-acetylmuramyl-(pentapeptide)pyrophosphoryl-undecaprenol N-acetylglucosamine transferase (EC 2.4.1.227), encoded by DH52_RS12980.
- ATP + Ammonium + Undecaprenyl-diphospho-N-acetylmuramoyl-(N-acetylglucosamine)-L-ala-D-glu-meso-2,6-diaminopimeloyl-D-ala-D-ala → ADP + H+ + phosphate + Undecaprenyl-diphospho-N-acetylmuramoyl-(N-acetylglucosamine)-L-alanyl-D-glutaminyl-meso-2,6-diaminopimeloyl-D-alanyl-D-alanine in the cytosol. glutamine synthetase (uaagmda) (EC 6.3.1.2), encoded by DH52_RS12245.
- Peptidoglycan polymer (n-1 subunits) + H+ + Undecaprenyl-diphospho-N-acetylmuramoyl-(N-acetylglucosamine)-L-ala-D-glu-meso-2,6-diaminopimeloyl-D-ala-D-ala → Peptidoglycan polymer (n subunits) + CO2 + Undecaprenyl diphosphate in the cytosol. Peptidoglycan subunit synthesis, encoded by DH52_RS14555 or DH52_RS13155.
- H2O + Undecaprenyl diphosphate → H+ + phosphate + Undecaprenyl phosphate in the cytosol. undecaprenyl-diphosphatase (EC 3.6.1.27), encoded by DH52_RS09015.
- Peptidoglycan polymer (n-1 subunits) + Prenol-45n teichoic acid-glucose substituted ⇌ glycerol teichoic acid (n=45), linked, glucose substituted + Undecaprenyl phosphate in the cytosol. Teichoic acid glucose substituted export, encoded by (DH52_RS16160 or DH52_RS08770) and (DH52_RS08775 or DH52_RS16155).
- Peptidoglycan polymer (n-1 subunits) + Prenol-45n teichoic acid ⇌ glycerol teichoic acid (n=45), linked, unsubstituted + Undecaprenyl phosphate in the cytosol. Teichoic acid unsubstituted export, encoded by (DH52_RS16155 or DH52_RS08775) and (DH52_RS16160 or DH52_RS08770).
- Prenol-45n teichoic acid + 45 UDPglucose ⇌ 45 H+ + Prenol-45n teichoic acid-glucose substituted + 45 UDP in the cytosol. Polyglycerol-phosphate alpha-glucosyltransferase, encoded by DH52_RS10510 or DH52_RS08350 or DH52_RS08355.
- Acetyl-CoA + D-Glucosamine 1-phosphate → N-Acetyl-D-glucosamine 1-phosphate + CoA + H+ in the cytosol. glucosamine-1-phosphate N-acetyltransferase (EC 2.3.1.157), encoded by 931450.3.822_5_4.peg.
- ATP + Ammonium + Undecaprenyl-diphospho-N-acetylmuramoyl-(N-acetylglucosamine)-L-alanyl-D-glutamyl-L-lysyl-D-alanyl-D-alanine → ADP + H+ + phosphate + Undecaprenyl-diphospho-N-acetylmuramoyl-(N-acetylglucosamine)-L-alanyl-D-glutaminyl-L-lysyl-D-alanyl-D-alanine in the cytosol. glutamine synthetase (uaaAgld) (EC 6.3.1.2), encoded by DH52_RS12245.
- Glycerol 3-phosphate + fa6coa,Iso-C16:0 CoA Isohexadecanoyl-CoA ⇌ 1-hexadecanoyl-sn-glycerol 3-phosphate + CoA in the cytosol. Hexadecanoyl(palmitoyl)-glycerol-3-phosphate O-acyltransferase, encoded by DH52_RS12620 and DH52_RS11815.
- 1,2-Diisoheptadecanoyl-sn-glycerol + UDPglucose ⇌ H+ + Monoglucosyl-1,2 diisoheptadecanoylglycerol + UDP in the cytosol. isoheptadecanoyl-UDP-glucosyltransferase (monoglucosyl), encoded by DH52_RS10385.
- Monoglucosyl-1,2 diisoheptadecanoylglycerol + UDPglucose ⇌ Diglucosyl-1,2 diisoheptadecanoylglycerol + H+ + UDP in the cytosol. isoheptadecanoyl-UDP-glucosyltransferase (diglucosyl), encoded by DH52_RS10385.
- 24 CDPglycerol + Diglucosyl-1,2 diisoheptadecanoylglycerol ⇌ 24 CMP + 24 H+ + Isoheptadecanoyllipoteichoic acid (n=24), linked, unsubstituted in the cytosol. isoheptadecanoyl-lipoteichoic acid synthesis (n=24), linked, unsubstituted (EC 2.7.8.12), no gene assigned.
- Isoheptadecanoyllipoteichoic acid (n=24), linked, unsubstituted + 24 UDPglucose ⇌ 24 H+ + Isoheptadecanoyllipoteichoic acid (n=24), linked, glucose substituted + 24 UDP in the cytosol. Isoheptadecanoyl-lipoteichoic acid synthesis n=24 linked glucose substituted, encoded by DH52_RS08355 or DH52_RS08350 or DH52_RS10510.
- 24 D-alanine + 24 ATP + Isoheptadecanoyllipoteichoic acid (n=24), linked, unsubstituted → 24 AMP + 24 H2O + Isoheptadecanoyllipoteichoic acid (n=24), linked, D-alanine substituted + 24 Diphosphate in the cytosol. Isoheptadecanoyl-lipoteichoic acid synthesis n=24 unlinked D-alanine substituted, encoded by DH52_RS09990.
- Isoheptadecanoyllipoteichoic acid (n=24), linked, unsubstituted + 24 UDP-N-acetyl-alpha-D-glucosamine(2-) ⇌ 24 H+ + Isoheptadecanoyllipoteichoic acid (n=24), linked, N-acetyl-D-glucosamine + 24 UDP in the cytosol. isoheptadecanoyl-lipoteichoic acid synthesis (n=24), linked, N-acetylglucosamine substituted (EC 2.7.8.-), encoded by DH52_RS09350.
- 1,2-Diisopentadecanoyl-sn-glycerol + UDPglucose ⇌ H+ + Monoglucosyl-1,2 diisopentadecanoylglycerol + UDP in the cytosol. isopentadecanoyl-UDP-glucosyltransferase (monoglucosyl), encoded by DH52_RS10385.
- Monoglucosyl-1,2 diisopentadecanoylglycerol + UDPglucose ⇌ Diglucosyl-1,2 diisopentadecanoylglycerol + H+ + UDP in the cytosol. isopentadecanoyl-UDP-glucosyltransferase (diglucosyl), encoded by DH52_RS10385.
- 1,2-Diisotetradecanoyl-sn-glycerol + UDPglucose ⇌ H+ + Monoglucosyl-1,2 diisotetradecanoylglycerol + UDP in the cytosol. isotetradecanoyl-UDP-glucosyltransferase (monoglucosyl), encoded by DH52_RS10385.
- Monoglucosyl-1,2 diisotetradecanoylglycerol + UDPglucose ⇌ Diglucosyl-1,2 diisotetradecanoylglycerol + H+ + UDP in the cytosol. isotetradecanoyl-UDP-glucosyltransferase (diglucosyl), encoded by DH52_RS10385.
- 1,2-Diisohexadecanoyl-sn-glycerol + UDPglucose ⇌ H+ + Monoglucosyl-1,2 diisohexadecanoylglycerol + UDP in the cytosol. isohexadecanoyl-UDP-glucosyltransferase (monoglucosyl), encoded by DH52_RS10385.
- Monoglucosyl-1,2 diisohexadecanoylglycerol + UDPglucose ⇌ Diglucosyl-1,2 diisohexadecanoylglycerol + H+ + UDP in the cytosol. isohexadecanoyl-UDP-glucosyltransferase (diglucosyl), encoded by DH52_RS10385.
- 1,2-Diacyl-sn-glycerol (ditetradecanoyl, n-C14:0) + UDPglucose ⇌ H+ + Monoglucosyl-1,2 dimyristoylglycerol + UDP in the cytosol. Myristoyl-UDP-glucosyltransferase monoglucosyl, encoded by DH52_RS10385.
- Monoglucosyl-1,2 dimyristoylglycerol + UDPglucose ⇌ Diglucosyl-1,2 dimyristoylglycerol + H+ + UDP in the cytosol. Myristoyl-UDP-glucosyltransferase diglucosyl, encoded by DH52_RS10385.
- D-Glucosamine 1-phosphate ⇌ D-Glucosamine 6-phosphate in the cytosol. phosphoglucosamine mutase (EC 5.4.2.10), encoded by 931450.3.2655_3.peg or 931450.3.325_3.peg.
- 1,2-Diacyl-sn-glycerol (dihexadecanoyl, n-C16:0) + UDPglucose ⇌ H+ + Monoglucosyl-1,2 dipalmitoylglycerol + UDP in the cytosol. Palmitoyl-UDP-glucosyltransferase monoglucosyl, encoded by DH52_RS10385.
- Monoglucosyl-1,2 dipalmitoylglycerol + UDPglucose ⇌ Diglucosyl-1,2 dipalmitoylglycerol + H+ + UDP in the cytosol. Palmitoyl-UDP-glucosyltransferase diglucosyl, encoded by DH52_RS10385.
- Glycerol 3-phosphate + Stearoyl-CoA (n-C18:0CoA) → 1-octadecanoyl-sn-glycerol 3-phosphate + CoA in the cytosol. Stearoyl-glycerol-3-phosphate O-acyltransferase, encoded by DH52_RS11815 and DH52_RS12620.
- 1,2-Diacyl-sn-glycerol (dioctadecanoyl, n-C18:0) + UDPglucose → H+ + Monoglucosyl-1,2 distearoylglycerol + UDP in the cytosol. Stearoyl-UDP-glucosyltransferase monoglucosyl, encoded by DH52_RS10385.
- Monoglucosyl-1,2 distearoylglycerol + UDPglucose → Diglucosyl-1,2 distearoylglycerol + H+ + UDP in the cytosol. Stearoyl-UDP-glucosyltransferase diglucosyl, encoded by DH52_RS10385.
- 24 CDPglycerol + Diglucosyl-1,2 distearoylglycerol ⇌ 24 CMP + 24 H+ + Stearoyllipoteichoic acid (n=24), linked, unsubstituted in the cytosol. stearoyl-lipoteichoic acid synthesis (n=24), linked, unsubstituted (EC 2.7.8.12), no gene assigned.
- Stearoyllipoteichoic acid (n=24), linked, unsubstituted + 24 UDPglucose ⇌ 24 H+ + Stearoyllipoteichoic acid (n=24), linked, glucose substituted + 24 UDP in the cytosol. Stearoyl-lipoteichoic acsd synthesis n=24 linked glucose substituted, encoded by DH52_RS08355 or DH52_RS08350 or DH52_RS10510.
- 24 D-alanine + 24 ATP + Stearoyllipoteichoic acid (n=24), linked, unsubstituted → 24 AMP + 24 H2O + 24 Diphosphate + Stearoyllipoteichoic acid (n=24), linked, D-alanine substituted in the cytosol. Stearoyl-lipoteichoic acid synthesis n=24 unlinked D-alanine substituted, encoded by DH52_RS09990.
- Stearoyllipoteichoic acid (n=24), linked, unsubstituted + 24 UDP-N-acetyl-alpha-D-glucosamine(2-) ⇌ 24 H+ + Stearoyllipoteichoic acid (n=24), linked, N-acetyl-D-glucosamine + 24 UDP in the cytosol. stearoyl-lipoteichoic acid synthesis (n=24), linked, N-acetylglucosamine substituted (EC 2.7.8.-), encoded by DH52_RS09350.
- Glycerol 3-phosphate + Tetradecanoyl-CoA (n-C14:0CoA) ⇌ 1-tetradecanoyl-sn-glycerol 3-phosphate + CoA in the cytosol. Tetradecanoyl-CoA(myristoyl)-glycerol-3-phosphate O-acyltransferase, encoded by DH52_RS12620 and DH52_RS11815.
- 24 CDPglycerol + Diglucosyl-1,2 dianteisoheptadecanoylglycerol ⇌ Anteisoheptadecanoyllipoteichoic acid (n=24), linked, unsubstituted + 24 CMP + 24 H+ in the cytosol. anteisoheptadecanoyl-lipoteichoic acid synthesis (n=24), linked, unsubstituted (EC 2.7.8.12), no gene assigned.
- Anteisoheptadecanoyllipoteichoic acid (n=24), linked, unsubstituted + 24 UDPglucose ⇌ Anteisoheptadecanoyllipoteichoic acid (n=24), linked, glucose substituted + 24 H+ + 24 UDP in the cytosol. Anteisoheptadecanoyl-lipoteichoic acid synthesis n=24 linked glucose substituted, encoded by DH52_RS08355 or DH52_RS08350 or DH52_RS10510.
- Anteisoheptadecanoyllipoteichoic acid (n=24), linked, unsubstituted + 24 D-alanine + 24 ATP → Anteisoheptadecanoyllipoteichoic acid (n=24), linked, D-alanine substituted + 24 AMP + 24 H2O + 24 Diphosphate in the cytosol. Anteisoheptadecanoyl-lipoteichoic acid synthesis n=24 unlinked D-alanine substituted, encoded by DH52_RS09990.
- Anteisoheptadecanoyllipoteichoic acid (n=24), linked, unsubstituted + 24 UDP-N-acetyl-alpha-D-glucosamine(2-) ⇌ Anteisoheptadecanoyllipoteichoic acid (n=24), linked, N-acetyl-D-glucosamine + 24 H+ + 24 UDP in the cytosol. anteisoheptadecanoyl-lipoteichoic acid synthesis (n=24), linked, N-acetylglucosamine substituted (EC 2.7.8.-), encoded by DH52_RS09350.
- Myristoyllipoteichoic acid (n=24), linked, unsubstituted + 24 UDPglucose ⇌ 24 H+ + Myristoyllipoteichoic acid (n=24), linked, glucose substituted + 24 UDP in the cytosol. Myristoyl-lipoteichoic acid synthesis n=24 linked glucose substituted, encoded by DH52_RS08355 or DH52_RS10510 or DH52_RS08350.
- Palmitoyllipoteichoic acid (n=24), linked, unsubstituted + 24 UDPglucose ⇌ 24 H+ + Palmitoyllipoteichoic acid (n=24), linked, glucose substituted + 24 UDP in the cytosol. Palmitoyl-lipoteichoic acid synthesis n=24 linked glucose substituted, encoded by DH52_RS10510 or DH52_RS08350 or DH52_RS08355.
- Anteisopentadecanoyllipoteichoic acid (n=24), linked, unsubstituted + 24 UDPglucose ⇌ Anteisopentadecanoyllipoteichoic acid (n=24), linked, glucose substituted + 24 H+ + 24 UDP in the cytosol. Anteisopentadecanoyl-lipoteichoic acid synthesis n=24 linked glucose substituted, encoded by DH52_RS08350 or DH52_RS10510 or DH52_RS08355.
- Isotetradecanoyllipoteichoic acid (n=24), linked, unsubstituted + 24 UDPglucose ⇌ 24 H+ + Isotetradecanoyllipoteichoic acid (n=24), linked, glucose substituted + 24 UDP in the cytosol. Isotetradecanoyl-lipoteichoic acid synthesis n=24 linked glucose substituted, encoded by DH52_RS08355 or DH52_RS10510 or DH52_RS08350.
- Isopentadecanoyllipoteichoic acid (n=24), linked, unsubstituted + 24 UDPglucose ⇌ 24 H+ + Isopentadecanoyllipoteichoic acid (n=24), linked, glucose substituted + 24 UDP in the cytosol. Isopentadecanoyl-lipoteichoic acid synthesis n=24 linked glucose substituted, encoded by DH52_RS08350 or DH52_RS10510 or DH52_RS08355.
- Isohexadecanoyllipoteichoic acid (n=24), linked, unsubstituted + 24 UDPglucose ⇌ 24 H+ + Isohexadecanoyllipoteichoic acid (n=24), linked, glucose substituted + 24 UDP in the cytosol. Isohexadecanoyl-lipoteichoic acid synthesis n=24 linked glucose substituted, encoded by DH52_RS10510 or DH52_RS08350 or DH52_RS08355.
- 24 D-alanine + 24 ATP + Myristoyllipoteichoic acid (n=24), linked, unsubstituted → 24 AMP + 24 H2O + Myristoyllipoteichoic acid (n=24), linked, D-alanine substituted + 24 Diphosphate in the cytosol. Myristoyl-lipoteichoic acid synthesis n=24 unlinked D-alanine substituted, encoded by DH52_RS09990.
- 24 D-alanine + 24 ATP + Palmitoyllipoteichoic acid (n=24), linked, unsubstituted → 24 AMP + 24 H2O + Palmitoyllipoteichoic acid (n=24), linked, D-alanine substituted + 24 Diphosphate in the cytosol. Palmitoyl-lipoteichoic acid synthesis n=24 unlinked D-alanine substituted, encoded by DH52_RS09990.
- Anteisopentadecanoyllipoteichoic acid (n=24), linked, unsubstituted + 24 D-alanine + 24 ATP → Anteisopentadecanoyllipoteichoic acid (n=24), linked, D-alanine substituted + 24 AMP + 24 H2O + 24 Diphosphate in the cytosol. Anteisopentadecanoyl-lipoteichoic acid synthesis n=24 unlinked D-alanine substituted, encoded by DH52_RS09990.
- 24 D-alanine + 24 ATP + Isotetradecanoyllipoteichoic acid (n=24), linked, unsubstituted → 24 AMP + 24 H2O + Isotetradecanoyllipoteichoic acid (n=24), linked, D-alanine substituted + 24 Diphosphate in the cytosol. Isotetradecanoyl-lipoteichoic acid synthesis n=24 unlinked D-alanine substituted, encoded by DH52_RS09990.
- 24 D-alanine + 24 ATP + Isopentadecanoyllipoteichoic acid (n=24), linked, unsubstituted → 24 AMP + 24 H2O + Isopentadecanoyllipoteichoic acid (n=24), linked, D-alanine substituted + 24 Diphosphate in the cytosol. Isopentadecanoyl-lipoteichoic acid synthesis n=24 unlinked D-alanine substituted, encoded by DH52_RS09990.
- 24 D-alanine + 24 ATP + Isohexadecanoyllipoteichoic acid (n=24), linked, unsubstituted → 24 AMP + 24 H2O + Isohexadecanoyllipoteichoic acid (n=24), linked, D-alanine substituted + 24 Diphosphate in the cytosol. Isohexadecanoyl-lipoteichoic acid synthesis n=24 unlinked D-alanine substituted, encoded by DH52_RS09990.
- Myristoyllipoteichoic acid (n=24), linked, unsubstituted + 24 UDP-N-acetyl-alpha-D-glucosamine(2-) ⇌ 24 H+ + Myristoyllipoteichoic acid (n=24), linked, N-acetyl-D-glucosamine + 24 UDP in the cytosol. myristoyl-lipoteichoic acid synthesis (n=24), linked, N-acetylglucosamine substituted (EC 2.7.8.-), encoded by DH52_RS09350.
- Palmitoyllipoteichoic acid (n=24), linked, unsubstituted + 24 UDP-N-acetyl-alpha-D-glucosamine(2-) ⇌ 24 H+ + Palmitoyllipoteichoic acid (n=24), linked, N-acetyl-D-glucosamine + 24 UDP in the cytosol. palmitoyl-lipoteichoic acid synthesis (n=24), linked, N-acetylglucosamine substituted (EC 2.7.8.-), encoded by DH52_RS09350.
- Anteisopentadecanoyllipoteichoic acid (n=24), linked, unsubstituted + 24 UDP-N-acetyl-alpha-D-glucosamine(2-) ⇌ Anteisopentadecanoyllipoteichoic acid (n=24), linked, N-acetyl-D-glucosamine + 24 H+ + 24 UDP in the cytosol. anteisopentadecanoyl-lipoteichoic acid synthesis (n=24), linked, N-acetylglucosamine substituted (EC 2.7.8.-), encoded by DH52_RS09350.
- Isotetradecanoyllipoteichoic acid (n=24), linked, unsubstituted + 24 UDP-N-acetyl-alpha-D-glucosamine(2-) ⇌ 24 H+ + Isotetradecanoyllipoteichoic acid (n=24), linked, N-acetyl-D-glucosamine + 24 UDP in the cytosol. isotetradecanoyl-lipoteichoic acid synthesis (n=24), linked, N-acetylglucosamine substituted (EC 2.7.8.-), encoded by DH52_RS09350.
- Isopentadecanoyllipoteichoic acid (n=24), linked, unsubstituted + 24 UDP-N-acetyl-alpha-D-glucosamine(2-) ⇌ 24 H+ + Isopentadecanoyllipoteichoic acid (n=24), linked, N-acetyl-D-glucosamine + 24 UDP in the cytosol. isopentadecanoyl-lipoteichoic acid synthesis (n=24), linked, N-acetylglucosamine substituted (EC 2.7.8.-), encoded by DH52_RS09350.
- Isohexadecanoyllipoteichoic acid (n=24), linked, unsubstituted + 24 UDP-N-acetyl-alpha-D-glucosamine(2-) ⇌ 24 H+ + Isohexadecanoyllipoteichoic acid (n=24), linked, N-acetyl-D-glucosamine + 24 UDP in the cytosol. isohexadecanoyl-lipoteichoic acid synthesis (n=24), linked, N-acetylglucosamine substituted (EC 2.7.8.-), encoded by DH52_RS09350.
- H+ + NADPH + UDP-N-acetyl-3-O-(1-carboxyvinyl)-D-glucosamine → NADP+ + UDP-N-acetylmuramate in the cytosol. UDP-N-acetylenolpyruvoylglucosamine reductase (EC 1.1.1.158), encoded by DH52_RS09310.
- L-alanine + ATP + UDP-N-acetylmuramate → ADP + H+ + phosphate + UDP-N-acetylmuramoyl-L-alanine in the cytosol. UDP-N-acetylmuramoyl-L-alanine synthetase (EC 6.3.2.8), encoded by DH52_RS14625.
- ATP + D-Glutamate + UDP-N-acetylmuramoyl-L-alanine → ADP + H+ + phosphate + UDP-N-acetylmuramoyl-L-alanyl-D-glutamate in the cytosol. UDP-N-acetylmuramoyl-L-alanyl-D-glutamate synthetase (EC 6.3.2.9), encoded by DH52_RS11585.
- meso-2,6-Diaminoheptanedioate + ATP + UDP-N-acetylmuramoyl-L-alanyl-D-glutamate → ADP + H+ + phosphate + UDP-N-acetylmuramoyl-L-alanyl-D-gamma-glutamyl-meso-2,6-diaminopimelate in the cytosol. UDP-N-acetylmuramoyl-L-alanyl-D-glutamyl-meso-2,6-diaminopimelate synthetase (EC 6.3.2.13), no gene assigned.
- D-Alanyl-D-alanine + ATP + UDP-N-acetylmuramoyl-L-alanyl-D-gamma-glutamyl-meso-2,6-diaminopimelate → ADP + H+ + phosphate + UDP-N-acetylmuramoyl-L-alanyl-D-glutamyl-meso-2,6-diaminopimeloyl-D-alanyl-D-alanine in the cytosol. UDP-N-acetylmuramoyl-L-alanyl-D-glutamyl-meso-2,6-diaminopimeloyl-D-alanyl-D-alanine synthetase (EC 6.3.2.15), no gene assigned.
- Farnesyl diphosphate + 8 Isopentenyl diphosphate → 8 Diphosphate + Undecaprenyl diphosphate in the cytosol. Undecaprenyl diphosphate synthase (EC 2.5.1.31), encoded by DH52_RS12005.
- 2-Octaprenyl-6-methoxy-1,4-benzoquinone + S-Adenosyl-L-methionine → 2-Octaprenyl-3-methyl-6-methoxy-1,4-benzoquinone + S-Adenosyl-L-homocysteine + H+ in the cytosol. URFGTT (EC 2.1.1.-), encoded by 931450.3.1829_13.peg or 931450.3.796_13.peg.

Genes: DH52_RS09350, DH52_RS09990, DH52_RS09975, DH52_RS09985, DH52_RS09980, DH52_RS08780, 931450.3.822_5_4.peg, DH52_RS12245, DH52_RS12620, DH52_RS11815, DH52_RS10385, DH52_RS11580, DH52_RS14555, DH52_RS13155, 931450.3.2655_3.peg, 931450.3.325_3.peg, DH52_RS10510, DH52_RS08350, DH52_RS08355, DH52_RS08770, DH52_RS16160, DH52_RS16155, DH52_RS08775, DH52_RS07095, DH52_RS12980, DH52_RS11585, DH52_RS14625, DH52_RS09310, DH52_RS09015, DH52_RS12005, 931450.3.1829_13.peg, 931450.3.796_13.peg